mycolic acid synthesis|Fatty Acid Biosynthesis FASII in an organism or community that the file does not name
Subsystem of AAA027F04Balanced (celawson87/reverseEcology), a genome-scale metabolic model of an organism or community that the file does not name. It holds 52 reactions and 2 genes.

1. 10-methyl-3-oxo-undecanoyl-ACP:NADP+ oxidoreductase, EC 1.1.1.0
   H+ + 10-methyl-3-oxo-undecanoyl-ACP + NADPH ⇌ NADP + 10-methyl-3-hydroxy-undecanoyl-ACP  (cytoplasm)
   Genes: AAA027F04_AnnotatedGenome.CDS.633

2. 10-methyl-trans-undec-2-enoyl-ACP:NAD+ oxidoreductase (A-specific), EC 1.3.1.0
   H+ + NADH + 10-methyl-trans-undec-2-enoyl-ACP → NAD + 10-methyl-undecanoyl-ACP  (cytoplasm)
   Genes: AAA027F04_AnnotatedGenome.CDS.632

3. Hexadecanoyl-[acyl-carrier protein]:malonyl-CoA, EC 1.3.1.9, 2.3.1.86
   NAD + hexadecanoyl-acp → H+ + NADH + (2E)-Hexadecenoyl-[acp]  (cytoplasm)
   Genes: AAA027F04_AnnotatedGenome.CDS.632

4. 10-methyl-3-oxo-dodecanoyl-ACP:NADP+ oxidoreductase, EC 1.1.1.0
   H+ + NADPH + 10-methyl-3-oxo-dodecanoyl-ACP ⇌ NADP + 10-methyl-3-hydroxy-dodecanoyl-ACP  (cytoplasm)
   Genes: AAA027F04_AnnotatedGenome.CDS.633

5. (3R)-3-Hydroxyoctanoyl-[acyl-carrier-protein]:NADP+ oxidoreductase, EC 1.1.1.100, 2.3.1.85, 2.3.1.86
   NADP + (R)-3-Hydroxyoctanoyl-[acyl-carrier protein] ⇌ H+ + NADPH + 3-oxooctanoyl-acp  (cytoplasm)
   Genes: AAA027F04_AnnotatedGenome.CDS.633

6. 12-methyl-3-oxo-tetra-decanoyl-ACP:NADP+ oxidoreductase, EC 1.1.1.0
   H+ + NADPH + 12-methyl-3-oxo-tetra-decanoyl-ACP ⇌ NADP + 12-methyl-3-hydroxy-tetra-decanoyl-ACP  (cytoplasm)
   Genes: AAA027F04_AnnotatedGenome.CDS.633

7. (3R)-3-Hydroxytetradecanoyl-[acyl-carrier-protein]:NADP+, EC 1.1.1.100, 2.3.1.85, 2.3.1.86
   NADP + HMA ⇌ H+ + NADPH + 3-oxotetradecanoyl-acp  (cytoplasm)
   Genes: AAA027F04_AnnotatedGenome.CDS.633

8. 12-methyl-trans-tetra-dec-2-enoyl-ACP:NAD+ oxidoreductase (A-specific), EC 1.3.1.0
   H+ + NADH + 12-methyl-trans-tetra-dec-2-enoyl-ACP → NAD + 12-methyl-tetra-decanoyl-ACP  (cytoplasm)
   Genes: AAA027F04_AnnotatedGenome.CDS.632

9. Dodecanoyl-[acyl-carrier protein]:malonyl-CoA, EC 1.3.1.9, 2.3.1.86
   NAD + Dodecanoyl-ACP → H+ + NADH + (2E)-Dodecenoyl-[acp]  (cytoplasm)
   Genes: AAA027F04_AnnotatedGenome.CDS.632

10. trans-Octodec-2-enoyl-ACP:NAD+ oxidoreductase (A-specific), EC 1.3.1.0
   H+ + NADH + trans-Octodec-2-enoyl-ACP → NAD + Octodecanoyl-ACP  (cytoplasm)
   Genes: AAA027F04_AnnotatedGenome.CDS.632

11. Butyryl-[acyl-carrier protein]:malonyl-CoA, EC 1.3.1.9, 2.3.1.86
   NAD + Butyryl-ACP → H+ + NADH + But-2-enoyl-[acyl-carrier protein]  (cytoplasm)
   Genes: AAA027F04_AnnotatedGenome.CDS.632

12. (3R)-3-Hydroxyhexanoyl-[acyl-carrier-protein]:NADP+ oxidoreductase, EC 1.1.1.100, 2.3.1.85, 2.3.1.86
   NADP + D-3-Hydroxyhexanoyl-[acp] ⇌ H+ + NADPH + 3-Oxohexanoyl-[acp]  (cytoplasm)
   Genes: AAA027F04_AnnotatedGenome.CDS.633

13. 5-methyl-3-oxo-hexanoyl-ACP:NADP+ oxidoreductase, EC 1.1.1.0
   H+ + NADPH + 5-methyl-3-oxo-hexanoyl-ACP ⇌ NADP + 5-methyl-3-hydroxy-hexanoyl-ACP  (cytoplasm)
   Genes: AAA027F04_AnnotatedGenome.CDS.633

14. 13-methyl-trans-tetra-dec-2-enoyl-ACP:NAD+ oxidoreductase (A-specific), EC 1.3.1.0
   H+ + NADH + 13-methyl-trans-tetra-dec-2-enoyl-ACP → NAD + 13-methyl-tetra-decanoyl-ACP  (cytoplasm)
   Genes: AAA027F04_AnnotatedGenome.CDS.632

15. 6-methyl-trans-oct-2-enoyl-ACP:NAD+ oxidoreductase (A-specific), EC 1.3.1.0
   H+ + NADH + 6-methyl-trans-oct-2-enoyl-ACP → NAD + 6-methyl-octanoyl-ACP  (cytoplasm)
   Genes: AAA027F04_AnnotatedGenome.CDS.632

16. 10-methyl-trans-dodec-2-enoyl-ACP:NAD+ oxidoreductase (A-specific), EC 1.3.1.0
   H+ + NADH + 10-methyl-trans-dodec-2-enoyl-ACP → NAD + 10-methyl-dodecanoyl-ACP  (cytoplasm)
   Genes: AAA027F04_AnnotatedGenome.CDS.632

17. 11-methyl-3-oxo-dodecanoyl-ACP:NADP+ oxidoreductase, EC 1.1.1.0
   H+ + NADPH + 11-methyl-3-oxo-dodecanoyl-ACP ⇌ NADP + 11-methyl-3-hydroxy-dodecanoyl-ACP  (cytoplasm)
   Genes: AAA027F04_AnnotatedGenome.CDS.633

18. (3R)-3-Hydroxydodecanoyl-[acyl-carrier-protein]:NADP+ oxidoreductase, EC 1.1.1.100, 2.3.1.85, 2.3.1.86
   NADP + D-3-Hydroxydodecanoyl-[acp] ⇌ H+ + NADPH + 3-oxododecanoyl-acp  (cytoplasm)
   Genes: AAA027F04_AnnotatedGenome.CDS.633

19. 3-Hydroxyoctodecanoyl-ACP:NADP+ oxidoreductase, EC 1.1.1.0
   H+ + NADPH + 3-Oxooctodecanoyl-ACP ⇌ NADP + 3-Hydroxyoctodecanoyl-ACP  (cytoplasm)
   Genes: AAA027F04_AnnotatedGenome.CDS.633

20. 8-methyl-3-oxo-decanoyl-ACP:NADP+ oxidoreductase, EC 1.1.1.0
   H+ + NADPH + 8-methyl-3-oxo-decanoyl-ACP ⇌ NADP + 8-methyl-3-hydroxy-decanoyl-ACP  (cytoplasm)
   Genes: AAA027F04_AnnotatedGenome.CDS.633

21. 8-methyl-3-oxo-nonanoyl-ACP:NADP+ oxidoreductase, EC 1.1.1.0
   H+ + NADPH + 8-methyl-3-oxo-nonanoyl-ACP ⇌ NADP + 8-methyl-3-hydroxy-nonanoyl-ACP  (cytoplasm)
   Genes: AAA027F04_AnnotatedGenome.CDS.633

22. 9-methyl-3-oxo-decanoyl-ACP:NADP+ oxidoreductase, EC 1.1.1.0
   H+ + NADPH + 9-methyl-3-oxo-decanoyl-ACP ⇌ NADP + 9-methyl-3-hydroxy-decanoyl-ACP  (cytoplasm)
   Genes: AAA027F04_AnnotatedGenome.CDS.633

23. 7-methyl-trans-oct-2-enoyl-ACP:NAD+ oxidoreductase (A-specific), EC 1.3.1.0
   H+ + NADH + 7-methyl-trans-oct-2-enoyl-ACP → NAD + 7-methyl-octanoyl-ACP  (cytoplasm)
   Genes: AAA027F04_AnnotatedGenome.CDS.632

24. 15-methyl-trans-hexa-dec-2-enoyl-ACP:NAD+ oxidoreductase (A-specific), EC 1.3.1.0
   H+ + NADH + 15-methyl-trans-hexa-dec-2-enoyl-ACP → NAD + 15-methyl-hexa-decanoyl-ACP  (cytoplasm)
   Genes: AAA027F04_AnnotatedGenome.CDS.632

25. 4-methyl-trans-hex-2-enoyl-ACP:NAD+ oxidoreductase (A-specific), EC 1.3.1.0
   H+ + NADH + 4-methyl-trans-hex-2-enoyl-ACP → NAD + 4-methyl-hexanoyl-ACP  (cytoplasm)
   Genes: AAA027F04_AnnotatedGenome.CDS.632

26. (3R)-3-Hydroxypalmitoyl-[acyl-carrier-protein]:NADP+ oxidoreductase, EC 1.1.1.100, 2.3.1.85, 2.3.1.86
   NADP + R-3-hydroxypalmitoyl-acyl-carrierprotein- ⇌ H+ + NADPH + 3-oxohexadecanoyl-acp  (cytoplasm)
   Genes: AAA027F04_AnnotatedGenome.CDS.633

27. Octanoyl-[acyl-carrier protein]:malonyl-CoA, EC 1.3.1.9, 2.3.1.86
   NAD + Octanoyl-ACP → H+ + NADH + (2E)-Octenoyl-[acp]  (cytoplasm)
   Genes: AAA027F04_AnnotatedGenome.CDS.632

28. 12-methyl-trans-tridec-2-enoyl-ACP:NAD+ oxidoreductase (A-specific), EC 1.3.1.0
   H+ + NADH + 12-methyl-trans-tridec-2-enoyl-ACP → NAD + 12-methyl-tridecanoyl-ACP  (cytoplasm)
   Genes: AAA027F04_AnnotatedGenome.CDS.632

29. Tetradecanoyl-[acyl-carrier protein]:malonyl-CoA, EC 1.3.1.9, 2.3.1.86
   NAD + Myristoyl-ACP → H+ + NADH + (2E)-Tetradecenoyl-[acp]  (cytoplasm)
   Genes: AAA027F04_AnnotatedGenome.CDS.632

30. 9-methyl-trans-dec-2-enoyl-ACP:NAD+ oxidoreductase (A-specific), EC 1.3.1.0
   H+ + NADH + 9-methyl-trans-dec-2-enoyl-ACP → NAD + 9-methyl-decanoyl-ACP  (cytoplasm)
   Genes: AAA027F04_AnnotatedGenome.CDS.632

31. 12-methyl-3-oxo-tridecanoyl-ACP:NADP+ oxidoreductase, EC 1.1.1.0
   H+ + NADPH + 12-methyl-3-oxo-tridecanoyl-ACP ⇌ NADP + 12-methyl-3-hydroxy-tridecanoyl-ACP  (cytoplasm)
   Genes: AAA027F04_AnnotatedGenome.CDS.633

32. 6-methyl-3-oxo-octanoyl-ACP:NADP+ oxidoreductase, EC 1.1.1.0
   H+ + NADPH + 6-methyl-3-oxo-octanoyl-ACP ⇌ NADP + 6-methyl-3-hydroxy-octanoyl-ACP  (cytoplasm)
   Genes: AAA027F04_AnnotatedGenome.CDS.633

33. 14-methyl-3-oxo-pentadecanoyl-ACP:NADP+ oxidoreductase, EC 1.1.1.0
   H+ + NADPH + 14-methyl-3-oxo-pentadecanoyl-ACP ⇌ NADP + 14-methyl-3-hydroxy-pentadecanoyl-ACP  (cytoplasm)
   Genes: AAA027F04_AnnotatedGenome.CDS.633

34. 4-methyl-trans-pent-2-enoyl-ACP:NAD+ oxidoreductase (A-specific), EC 1.3.1.0
   H+ + NADH + 4-methyl-trans-pent-2-enoyl-ACP → NAD + 4-methyl-pentanoyl-ACP  (cytoplasm)
   Genes: AAA027F04_AnnotatedGenome.CDS.632

35. 6-methyl-trans-hept-2-enoyl-ACP:NAD+ oxidoreductase (A-specific), EC 1.3.1.0
   H+ + NADH + 6-methyl-trans-hept-2-enoyl-ACP → NAD + 6-methyl-heptanoyl-ACP  (cytoplasm)
   Genes: AAA027F04_AnnotatedGenome.CDS.632

36. 8-methyl-trans-dec-2-enoyl-ACP:NAD+ oxidoreductase (A-specific), EC 1.3.1.0
   H+ + NADH + 8-methyl-trans-dec-2-enoyl-ACP → NAD + 8-methyl-decanoyl-ACP  (cytoplasm)
   Genes: AAA027F04_AnnotatedGenome.CDS.632

37. 4-methyl-3-oxo-pentanoyl-ACP:NADP+ oxidoreductase, EC 1.1.1.0
   H+ + NADPH + 4-methyl-3-oxo-pentanoyl-ACP ⇌ NADP + 4-methyl-3-hydroxy-pentanoyl-ACP  (cytoplasm)
   Genes: AAA027F04_AnnotatedGenome.CDS.633

38. Hexanoyl-[acyl-carrier protein]:malonyl-CoA, EC 1.3.1.9, 2.3.1.86
   NAD + Hexanoyl-ACP → H+ + NADH + (2E)-Hexenoyl-[acp]  (cytoplasm)
   Genes: AAA027F04_AnnotatedGenome.CDS.632

39. 5-methyl-trans-hex-2-enoyl-ACP:NAD+ oxidoreductase (A-specific), EC 1.3.1.0
   H+ + NADH + 5-methyl-trans-hex-2-enoyl-ACP → NAD + 5-methyl-hexanoyl-ACP  (cytoplasm)
   Genes: AAA027F04_AnnotatedGenome.CDS.632

40. (3R)-3-Hydroxybutanoyl-[acyl-carrier protein]:NADP+ oxidoreductase, EC 1.1.1.100, 2.3.1.85, 2.3.1.86
   NADP + (R)-3-Hydroxybutanoyl-[acyl-carrier protein] ⇌ H+ + NADPH + Acetoacetyl-ACP  (cytoplasm)
   Genes: AAA027F04_AnnotatedGenome.CDS.633

41. 13-methyl-3-oxo-tetra-decanoyl-ACP:NADP+ oxidoreductase, EC 1.1.1.0
   H+ + NADPH + 13-methyl-3-oxo-tetra-decanoyl-ACP ⇌ NADP + 13-methyl-3-hydroxy-tetra-decanoyl-ACP  (cytoplasm)
   Genes: AAA027F04_AnnotatedGenome.CDS.633

42. (3R)-3-Hydroxydecanoyl-[acyl-carrier-protein]:NADP+ oxidoreductase, EC 1.1.1.100, 2.3.1.85, 2.3.1.86
   NADP + (R)-3-Hydroxydecanoyl-[acyl-carrier protein] ⇌ H+ + NADPH + 3-oxodecanoyl-acp  (cytoplasm)
   Genes: AAA027F04_AnnotatedGenome.CDS.633

43. 11-methyl-trans-dodec-2-enoyl-ACP:NAD+ oxidoreductase (A-specific), EC 1.3.1.0
   H+ + NADH + 11-methyl-trans-dodec-2-enoyl-ACP → NAD + 11-methyl-dodecanoyl-ACP  (cytoplasm)
   Genes: AAA027F04_AnnotatedGenome.CDS.632

44. 8-methyl-trans-non-2-enoyl-ACP:NAD+ oxidoreductase (A-specific), EC 1.3.1.0
   H+ + NADH + 8-methyl-trans-non-2-enoyl-ACP → NAD + 8-methyl-nonanoyl-ACP  (cytoplasm)
   Genes: AAA027F04_AnnotatedGenome.CDS.632

45. 4-methyl-3-oxo-hexanoyl-ACP:NADP+ oxidoreductase, EC 1.1.1.0
   H+ + NADPH + 4-methyl-3-oxo-hexanoyl-ACP ⇌ NADP + 4-methyl-3-hydroxy-hexanoyl-ACP  (cytoplasm)
   Genes: AAA027F04_AnnotatedGenome.CDS.633

46. 14-methyl-trans-hexa-dec-2-enoyl-ACP:NAD+ oxidoreductase (A-specific), EC 1.3.1.0
   H+ + NADH + 14-methyl-trans-hexa-dec-2-enoyl-ACP → NAD + 14-methyl-hexa-decanoyl-ACP  (cytoplasm)
   Genes: AAA027F04_AnnotatedGenome.CDS.632

47. 6-methyl-3-oxo-heptanoyl-ACP:NADP+ oxidoreductase, EC 1.1.1.0
   H+ + NADPH + 6-methyl-3-oxo-heptanoyl-ACP ⇌ NADP + 6-methyl-3-hydroxy-heptanoyl-ACP  (cytoplasm)
   Genes: AAA027F04_AnnotatedGenome.CDS.633

48. 15-methyl-3-oxo-hexa-decanoyl-ACP:NADP+ oxidoreductase, EC 1.1.1.0
   H+ + NADPH + 15-methyl-3-oxo-hexa-decanoyl-ACP ⇌ NADP + 15-methyl-3-hydroxy-hexa-decanoyl-ACP  (cytoplasm)
   Genes: AAA027F04_AnnotatedGenome.CDS.633

49. Decanoyl-[acyl-carrier protein]:malonyl-CoA, EC 1.3.1.9, 2.3.1.86
   NAD + Decanoyl-ACP → H+ + NADH + (2E)-Decenoyl-[acp]  (cytoplasm)
   Genes: AAA027F04_AnnotatedGenome.CDS.632

50. 14-methyl-trans-pentadec-2-enoyl-ACP:NAD+ oxidoreductase (A-specific), EC 1.3.1.0
   H+ + NADH + 14-methyl-trans-pentadec-2-enoyl-ACP → NAD + 14-methyl-pentadecanoyl-ACP  (cytoplasm)
   Genes: AAA027F04_AnnotatedGenome.CDS.632

51. 7-methyl-3-oxo-octanoyl-ACP:NADP+ oxidoreductase, EC 1.1.1.0
   H+ + NADPH + 7-methyl-3-oxo-octanoyl-ACP ⇌ NADP + 7-methyl-3-hydroxy-octanoyl-ACP  (cytoplasm)
   Genes: AAA027F04_AnnotatedGenome.CDS.633

52. 14-methyl-3-oxo-hexa-decanoyl-ACP:NADP+ oxidoreductase, EC 1.1.1.0
   H+ + NADPH + 14-methyl-3-oxo-hexa-decanoyl-ACP ⇌ NADP + 14-methyl-3-hydroxy-hexa-decanoyl-ACP  (cytoplasm)
   Genes: AAA027F04_AnnotatedGenome.CDS.633